# Carbon metabolism - Arthrobacter sp. PAMC25284
KEGG pathway artc01200
Organism: Arthrobacter sp. PAMC25284 (Prokaryotes > Bacteria > Actinomycetota > Arthrobacter)
The steps and any description are KEGG's general ones. This genome's genes are matched to them by orthology.
Only part of this genome's gene assignments is listed here.
Class: Pathway map

Carbon metabolism is the most basic aspect of life. This map presents an overall view of central carbon metabolism, where the number of carbons is shown for each compound denoted by a circle, excluding a cofactor (CoA, CoM, THF, or THMPT) that is replaced by an asterisk. The map contains carbon utilization pathways of glycolysis (map00010), pentose phosphate pathway (map00030), and citrate cycle (map00020), and six known carbon fixation pathways (map00710 and map00720) as well as some pathways of methane metabolism (map00680). The six carbon fixation pathways are: (1) reductive pentose phosphate cycle (Calvin cycle) in plants and cyanobacteria that perform oxygenic photosynthesis, (2) reductive citrate cycle in photosynthetic green sulfur bacteria and some chemolithoautotrophs, (3) 3-hydroxypropionate bi-cycle in photosynthetic green nonsulfur bacteria, two variants of 4-hydroxybutyrate pathways in Crenarchaeota called (4) hydroxypropionate-hydroxybutyrate cycle and (5) dicarboxylate-hydroxybutyrate cycle, and (6) reductive acetyl-CoA pathway in methanogenic bacteria.

## Pentose phosphate pathway, non-oxidative phase, fructose-6P => ribose-5P (module M00007, complete in this genome)
1) D-Fructose 6-phosphate + D-Glyceraldehyde 3-phosphate <=> D-Erythrose 4-phosphate + D-Xylulose 5-phosphate (R01067, EC 2.2.1.1). Catalysed by transketolase: tkt (KY499_13860).
2) D-Erythrose 4-phosphate + D-Fructose 6-phosphate <=> Sedoheptulose 7-phosphate + D-Glyceraldehyde 3-phosphate. Sedoheptulose 7-phosphate + D-Glyceraldehyde 3-phosphate <=> D-Erythrose 4-phosphate + D-Fructose 6-phosphate (R08575, EC 2.2.1.2). Catalysed by transaldolase: tal (KY499_02435), tal (KY499_13865).
3) Sedoheptulose 7-phosphate + D-Glyceraldehyde 3-phosphate <=> D-Ribose 5-phosphate + D-Xylulose 5-phosphate (R01641, EC 2.2.1.1). Catalysed by transketolase: tkt.
4) D-Xylulose 5-phosphate <=> D-Ribulose 5-phosphate. D-Ribulose 5-phosphate <=> D-Xylulose 5-phosphate (R01529, EC 5.1.3.1). Catalysed by ribulose-phosphate 3-epimerase: rpe (KY499_04315), rpe (KY499_13870).
5) D-Ribulose 5-phosphate <=> D-Ribose 5-phosphate. D-Ribose 5-phosphate <=> D-Ribulose 5-phosphate (R01056, EC 5.3.1.6). Catalysed by ribose 5-phosphate isomerase B: KY499_00845, KY499_13875.

## Glycine cleavage system (module M00621, complete in this genome)
1) Glycine + Lipoylprotein <=> [Protein]-S8-aminomethyldihydrolipoyllysine + CO2 (R03425, EC 1.4.4.2). Catalysed by glycine cleavage system P protein (glycine dehydrogenase): gcvP (KY499_08730).
2) [Protein]-S8-aminomethyldihydrolipoyllysine + Tetrahydrofolate <=> Dihydrolipoylprotein + 5,10-Methylenetetrahydrofolate + Ammonia (R04125, EC 2.1.2.10). Catalysed by glycine cleavage system T protein (aminomethyltransferase): gcvT (KY499_08725).
3) Dihydrolipoylprotein => Lipoylprotein. Dihydrolipoylprotein + NAD+ <=> Lipoylprotein + NADH + H+ (R03815, EC 1.8.1.4). Catalysed by dihydrolipoyl dehydrogenase: lpdA (KY499_04715).
4) From the substrate of step 2: Glycine + Tetrahydrofolate => Ammonia + 5,10-Methylenetetrahydrofolate. Glycine + Tetrahydrofolate + NAD+ <=> 5,10-Methylenetetrahydrofolate + Ammonia + CO2 + NADH + H+ (R01221, EC 1.4.1.27). Catalysed by glycine cleavage system P protein (glycine dehydrogenase): gcvP; dihydrolipoyl dehydrogenase: lpdA; glycine cleavage system T protein (aminomethyltransferase): gcvT; glycine cleavage system H protein: gcvH (KY499_05090), gcvH (KY499_08720).

## Cysteine biosynthesis, serine => cysteine (module M00021, complete in this genome)
1) L-Serine => O-Acetyl-L-serine. L-Serine + Acetyl-CoA <=> O-Acetyl-L-serine + CoA (R00586, EC 2.3.1.30). Catalysed by serine O-acetyltransferase: cysE (KY499_00660).
2) O-Acetyl-L-serine + Hydrogen sulfide => L-Cysteine. O-Acetyl-L-serine + Hydrogen sulfide <=> L-Cysteine + Acetate (R00897, EC 2.5.1.47). Catalysed by cysteine synthase: cysK (KY499_00665), KY499_17335.

## Formaldehyde assimilation, ribulose monophosphate pathway (module M00345, complete in this genome)
1) D-Ribulose 5-phosphate + Formaldehyde <=> D-arabino-Hex-3-ulose 6-phosphate (R05338, EC 4.1.2.43). Catalysed by 3-hexulose-6-phosphate synthase: hxlA (KY499_13770), hxlA (KY499_13835).
2) D-arabino-Hex-3-ulose 6-phosphate <=> D-Fructose 6-phosphate (R05339, EC 5.3.1.27). Catalysed by 6-phospho-3-hexuloisomerase: hxlB (KY499_13830).
3) D-Fructose 6-phosphate => D-Fructose 1,6-bisphosphate. Reaction R00756.
4) D-Fructose 1,6-bisphosphate <=> D-Glyceraldehyde 3-phosphate. Reaction R01068.

## Pentose phosphate pathway (Pentose phosphate cycle) (module M00004, partly present)
1) beta-D-Glucose 6-phosphate => D-Glucono-1,5-lactone 6-phosphate. Reaction R02736 or R10907.
2) D-Glucono-1,5-lactone 6-phosphate => 6-Phospho-D-gluconate. D-Glucono-1,5-lactone 6-phosphate + H2O <=> 6-Phospho-D-gluconate (R02035, EC 3.1.1.31). Catalysed by 6-phosphogluconolactonase: pgl (KY499_02415).
3) 6-Phospho-D-gluconate => D-Ribulose 5-phosphate. 6-Phospho-D-gluconate + NADP+ <=> D-Ribulose 5-phosphate + CO2 + NADPH + H+ (R01528, EC 1.1.1.44). Catalysed by 6-phosphogluconate dehydrogenase: gndA (KY499_00655), gnd (KY499_11895). Alternatively: 6-Phospho-D-gluconate + NAD+ <=> D-Ribulose 5-phosphate + CO2 + NADH + H+ (R10221, EC 1.1.1.343). Catalysed by 6-phosphogluconate dehydrogenase: gndA, gnd.
4) D-Ribulose 5-phosphate <=> D-Xylulose 5-phosphate. Reaction R01529 (rpe), as in step 4 of module M00007.
5) From the product of step 3: D-Ribulose 5-phosphate <=> D-Ribose 5-phosphate. Reaction R01056 (KY499_00845, KY499_13875), as in step 5 of module M00007.
6) D-Ribose 5-phosphate + D-Xylulose 5-phosphate <=> Sedoheptulose 7-phosphate + D-Glyceraldehyde 3-phosphate. Reaction R01641 (tkt), as in step 3 of module M00007.
7) Sedoheptulose 7-phosphate + D-Glyceraldehyde 3-phosphate <=> D-Erythrose 4-phosphate + D-Fructose 6-phosphate. Reaction R08575 (tal), as in step 2 of module M00007.
8) D-Erythrose 4-phosphate + D-Xylulose 5-phosphate <=> D-Fructose 6-phosphate + D-Glyceraldehyde 3-phosphate. Reaction R01067 (tkt), as in step 1 of module M00007.
9) D-Fructose 6-phosphate <=> alpha-D-Glucose 6-phosphate. Reaction R13199.
10) alpha-D-Glucose 6-phosphate => beta-D-Glucose 6-phosphate. Reaction R02739.

## Reductive pentose phosphate cycle (Calvin cycle) (module M00165, partly present)
1) CO2 + D-Ribulose 1,5-bisphosphate => 3-Phospho-D-glycerate. Reaction R00024.
2) 3-Phospho-D-glycerate <=> 3-Phospho-D-glyceroyl phosphate. Reaction R01512.
3) 3-Phospho-D-glyceroyl phosphate <=> D-Glyceraldehyde 3-phosphate. D-Glyceraldehyde 3-phosphate + Orthophosphate + NAD+ <=> 3-Phospho-D-glyceroyl phosphate + NADH + H+ (R01061, EC 1.2.1.12). Catalysed by glyceraldehyde 3-phosphate dehydrogenase (phosphorylating): KY499_00695.
4) D-Glyceraldehyde 3-phosphate <=> Glycerone phosphate. Reaction R01015.
5) D-Glyceraldehyde 3-phosphate + Glycerone phosphate <=> D-Fructose 1,6-bisphosphate. Reaction R01068.
6) D-Fructose 1,6-bisphosphate => D-Fructose 6-phosphate. D-Fructose 1,6-bisphosphate + H2O <=> D-Fructose 6-phosphate + Orthophosphate (R00762, EC 3.1.3.11). Catalysed by fructose-1,6-bisphosphatase II: glpX (KY499_06840).
7) D-Fructose 6-phosphate + D-Glyceraldehyde 3-phosphate <=> D-Erythrose 4-phosphate + D-Xylulose 5-phosphate. Reaction R01067 (tkt), as in step 1 of module M00007.
8) D-Erythrose 4-phosphate + Glycerone phosphate => Sedoheptulose 1,7-bisphosphate. Reaction R01829.
9) From the product of step 7: D-Erythrose 4-phosphate + D-Fructose 6-phosphate <=> Sedoheptulose 7-phosphate + D-Glyceraldehyde 3-phosphate. Reaction R08575 (tal), as in step 2 of module M00007.
10) From the product of step 8: Sedoheptulose 1,7-bisphosphate => Sedoheptulose 7-phosphate. Reaction R01845.
11) Sedoheptulose 7-phosphate + D-Glyceraldehyde 3-phosphate <=> D-Ribose 5-phosphate + D-Xylulose 5-phosphate. Reaction R01641 (tkt), as in step 3 of module M00007.
12) D-Ribose 5-phosphate <=> D-Ribulose 5-phosphate. Reaction R01056 (KY499_00845, KY499_13875), as in step 5 of module M00007.
13) From the product of step 11: D-Xylulose 5-phosphate <=> D-Ribulose 5-phosphate. Reaction R01529 (rpe), as in step 4 of module M00007.
14) D-Ribulose 5-phosphate => D-Ribulose 1,5-bisphosphate. Reaction R01523.

## Serine biosynthesis, glycerate-3P => serine (module M00020, partly present)
1) 3-Phospho-D-glycerate => 3-Phosphonooxypyruvate. Reaction R01513.
2) 3-Phosphonooxypyruvate => O-Phospho-L-serine. O-Phospho-L-serine + 2-Oxoglutarate <=> 3-Phosphonooxypyruvate + L-Glutamate (R04173, EC 2.6.1.52). Catalysed by phosphoserine aminotransferase: serC (KY499_08600).
3) O-Phospho-L-serine => L-Serine. O-Phospho-L-serine + H2O <=> L-Serine + Orthophosphate (R00582, EC 3.1.3.3). Catalysed by phosphoserine phosphatase: serB (KY499_02570).

## Further reactions
- Succinate <=> Fumarate. Quinone + Succinate <=> Hydroquinone + Fumarate (R02164, EC 1.3.5.1). Catalysed by succinate dehydrogenase flavoprotein subunit: sdhA (KY499_07180); succinate dehydrogenase iron-sulfur subunit: KY499_07185; succinate dehydrogenase cytochrome b subunit: sdhC (KY499_07170).
- Acetoacetyl-CoA <=> Acetyl-CoA. 2 Acetyl-CoA <=> CoA + Acetoacetyl-CoA (R00238, EC 2.3.1.9). Catalysed by acetyl-CoA C-acetyltransferase: KY499_10290.
- Succinate <=> Succinyl-CoA. ATP + Succinate + CoA <=> ADP + Orthophosphate + Succinyl-CoA (R00405, EC 6.2.1.5). Catalysed by succinyl-CoA synthetase alpha subunit: sucD (KY499_08425).
- alpha-D-Glucose => alpha-D-Glucose 6-phosphate. Polyphosphate + alpha-D-Glucose <=> Polyphosphate + alpha-D-Glucose 6-phosphate (R02189, EC 2.7.1.63). Catalysed by polyphosphate glucokinase: KY499_04865.
- 2-Phospho-D-glycerate <=> Phosphoenolpyruvate. 2-Phospho-D-glycerate <=> Phosphoenolpyruvate + H2O (R00658, EC 4.2.1.11). Catalysed by enolase 1/2/3: eno (KY499_07080).
- Phosphoenolpyruvate => Pyruvate. ATP + Pyruvate <=> ADP + Phosphoenolpyruvate (R00200, EC 2.7.1.40). Catalysed by pyruvate kinase: pyk (KY499_04215).
- Hydrogen peroxide => Oxygen. 2 Hydrogen peroxide <=> Oxygen + 2 H2O (R00009, EC 1.11.1.6). Catalysed by catalase: KY499_15135.
- Isocitrate => Glyoxylate. Isocitrate <=> Succinate + Glyoxylate (R00479, EC 4.1.3.1). Catalysed by isocitrate/methylisocitrate lyase: aceA (KY499_09990).
- (S)-Malate <=> Acetyl-CoA + Glyoxylate. (S)-Malate + CoA <=> Acetyl-CoA + H2O + Glyoxylate (R00472, EC 2.3.3.9). Catalysed by malate synthase: aceB (KY499_09995), aceB (KY499_11500).
- Pyruvate => Acetyl-CoA. Pyruvate + CoA + NAD+ <=> Acetyl-CoA + CO2 + NADH + H+ (R00209, EC 1.2.1.104). Catalysed by dihydrolipoyl dehydrogenase: lpdA; pyruvate dehydrogenase E2 component (dihydrolipoyllysine-residue acetyltransferase): sucB (KY499_04720).
- 2-Oxoglutarate => Succinyl-CoA. 2-Oxoglutarate + CoA + NAD+ <=> Succinyl-CoA + CO2 + NADH + H+ (R08549, EC 1.2.1.105). Catalysed by dihydrolipoyl dehydrogenase: lpdA.
- Formaldehyde => Formate. Formaldehyde + NAD+ + H2O <=> Formate + NADH + H+ (R00604, EC 1.2.1.46). Catalysed by glutathione-independent formaldehyde dehydrogenase: fdhA (KY499_10055).

## Other genes on the map
- prpB (KY499_05170): methylisocitrate lyase [K03417; EC 4.1.3.30]

## Modules complete in this genome
- Cysteine biosynthesis, serine => cysteine (M00021)
- Formaldehyde assimilation, ribulose monophosphate pathway (M00345)
- Pentose phosphate pathway, non-oxidative phase, fructose-6P => ribose-5P (M00007)
- Glycine cleavage system (M00621)
